Pathway: Acarbose and validamycin biosynthesis - Streptococcus salivarius HSISS4
KEGG pathway ssah00525
Organism: Streptococcus salivarius HSISS4 (Prokaryotes > Bacteria > Bacilli > Streptococcus)
Genes are placed on KEGG's reference pathway by orthology. The organism may not use every step.
Class: Metabolism > Biosynthesis of other secondary metabolites

## Reactions
  D-Glucose 1-phosphate => dTDP-glucose. dTTP + D-Glucose 1-phosphate <=> Diphosphate + dTDP-glucose (R02328, EC 2.7.7.24). Catalysed by glucose-1-phosphate thymidylyltransferase: rmlA1 (HSISS4_00723).
  dTDP-glucose => dTDP-4-oxo-6-deoxy-D-glucose. dTDP-glucose <=> dTDP-4-oxo-6-deoxy-D-glucose + H2O (R06513, EC 4.2.1.46). Catalysed by dTDP-glucose 4,6-dehydratase: rmlB (HSISS4_00725).
